A KEGG organism pathway
Organism: Enterobacter hormaechei subsp. xiangfangensis (Prokaryotes > Bacteria > Enterobacteria > Enterobacter)
Projected from a reference pathway through KEGG orthologs, so not all of it need apply to this organism.

## Reaction sequence 1 (genes listed for only part of it)
(1) Sulfur-carrier protein => Adenylyl-[sulfur-carrier protein]. Sulfur-carrier protein + ATP <=> Adenylyl-[sulfur-carrier protein] + Diphosphate (R07459, EC 2.7.7.73). Catalysed by sulfur carrier protein ThiS adenylyltransferase: BFV63_01290.
(2) Adenylyl-[sulfur-carrier protein] => Thiocarboxy-[sulfur-carrier protein]. [Enzyme]-S-sulfanylcysteine + Adenylyl-[sulfur-carrier protein] + Reduced acceptor <=> AMP + Thiocarboxy-[sulfur-carrier protein] + [Enzyme]-cysteine + Acceptor (R07461, EC 2.8.1.4). Catalysed by tRNA uracil 4-sulfurtransferase: BFV63_04865.
(3) New starting compound: L-Tyrosine => Iminoglycine. L-Tyrosine + S-Adenosyl-L-methionine + Reduced acceptor <=> Iminoglycine + 4-Cresol + 5'-Deoxyadenosine + L-Methionine + Acceptor (R10246, EC 4.1.99.19). Catalysed by 2-iminoacetate synthase: BFV63_01275.
(4) 1-Deoxy-D-xylulose 5-phosphate + Iminoglycine + Thiocarboxy-[sulfur-carrier protein] => 2-[(2R,5Z)-2-Carboxy-4-methylthiazol-5(2H)-ylidene]ethyl phosphate. 1-Deoxy-D-xylulose 5-phosphate + Iminoglycine + Thiocarboxy-[sulfur-carrier protein] <=> 2-[(2R,5Z)-2-Carboxy-4-methylthiazol-5(2H)-ylidene]ethyl phosphate + Sulfur-carrier protein + 2 H2O (R10247, EC 2.8.1.10). Catalysed by thiazole synthase: BFV63_01280.
(5) 2-[(2R,5Z)-2-Carboxy-4-methylthiazol-5(2H)-ylidene]ethyl phosphate => 2-(2-Carboxy-4-methylthiazol-5-yl)ethyl phosphate. Reaction R09977. No gene is listed for this step.
(6) New starting compound: Aminoimidazole ribotide => 4-Amino-2-methyl-5-(phosphooxymethyl)pyrimidine. Aminoimidazole ribotide + S-Adenosyl-L-methionine <=> 4-Amino-2-methyl-5-(phosphooxymethyl)pyrimidine + 5'-Deoxyadenosine + L-Methionine + Formate + CO (R03472, EC 4.1.99.17). Catalysed by phosphomethylpyrimidine synthase: BFV63_01300.
(7) 4-Amino-2-methyl-5-(phosphooxymethyl)pyrimidine => 4-Amino-5-hydroxymethyl-2-methylpyrimidine diphosphate. ATP + 4-Amino-2-methyl-5-(phosphooxymethyl)pyrimidine <=> ADP + 4-Amino-5-hydroxymethyl-2-methylpyrimidine diphosphate (R04509, EC 2.7.4.7). Catalysed by hydroxymethylpyrimidine/phosphomethylpyrimidine kinase: BFV63_14480.
(8) 4-Amino-5-hydroxymethyl-2-methylpyrimidine diphosphate + 2-(2-Carboxy-4-methylthiazol-5-yl)ethyl phosphate => Thiamin monophosphate. 4-Amino-5-hydroxymethyl-2-methylpyrimidine diphosphate + 2-(2-Carboxy-4-methylthiazol-5-yl)ethyl phosphate <=> Thiamin monophosphate + Diphosphate + CO2 (R10712, EC 2.5.1.3). Catalysed by thiamine-phosphate pyrophosphorylase: BFV63_01295.
(9) Thiamin monophosphate => Thiamin diphosphate. ATP + Thiamin monophosphate <=> ADP + Thiamin diphosphate (R00617, EC 2.7.4.16). Catalysed by thiamine-monophosphate kinase: BFV63_04840.

## Reaction sequence 2
(1) 5-(2-Hydroxyethyl)-4-methylthiazole => 4-Methyl-5-(2-phosphooxyethyl)thiazole. ATP + 5-(2-Hydroxyethyl)-4-methylthiazole <=> ADP + 4-Methyl-5-(2-phosphooxyethyl)thiazole (R04448, EC 2.7.1.50). Catalysed by hydroxyethylthiazole kinase: BFV63_14485.
(2) New starting compound: 4-Amino-5-hydroxymethyl-2-methylpyrimidine => 4-Amino-2-methyl-5-(phosphooxymethyl)pyrimidine. ATP + 4-Amino-5-hydroxymethyl-2-methylpyrimidine <=> ADP + 4-Amino-2-methyl-5-(phosphooxymethyl)pyrimidine (R03471, EC 2.7.1.49). Catalysed by hydroxymethylpyrimidine/phosphomethylpyrimidine kinase: BFV63_14480.
(3) 4-Amino-2-methyl-5-(phosphooxymethyl)pyrimidine => 4-Amino-5-hydroxymethyl-2-methylpyrimidine diphosphate. Reaction R04509 (BFV63_14480), as in step 7 of reaction sequence 1.
(4) 4-Amino-5-hydroxymethyl-2-methylpyrimidine diphosphate + 4-Methyl-5-(2-phosphooxyethyl)thiazole => Thiamin monophosphate. 4-Amino-5-hydroxymethyl-2-methylpyrimidine diphosphate + 4-Methyl-5-(2-phosphooxyethyl)thiazole <=> Diphosphate + Thiamin monophosphate (R03223, EC 2.5.1.3). Catalysed by thiamine-phosphate pyrophosphorylase: BFV63_01295.

## Further reactions
* Thiamin monophosphate => Thiamine. Thiamin monophosphate + H2O <=> Thiamine + Orthophosphate (R02135, EC 3.1.3.100). Catalysed by ribosome biogenesis GTPase / thiamine phosphate phosphatase: BFV63_02025.
* Thiamin diphosphate => Thiamin monophosphate. Thiamin diphosphate + H2O <=> Thiamin monophosphate + Orthophosphate (R00615, EC 3.6.1.-). Catalysed by ribosome biogenesis GTPase / thiamine phosphate phosphatase: BFV63_02025.
* Thiamin diphosphate => Thiamin triphosphate. Thiamin diphosphate + ADP <=> Thiamin triphosphate + AMP (R11319, EC 2.7.4.3). Catalysed by adenylate kinase: BFV63_05185.
* Thiamine => Thiamin monophosphate. ATP + Thiamine <=> ADP + Thiamin monophosphate (R02134, EC 2.7.1.89). Catalysed by thiamine kinase: BFV63_08265.
* D-Glyceraldehyde 3-phosphate + Pyruvate => 1-Deoxy-D-xylulose 5-phosphate. Pyruvate + D-Glyceraldehyde 3-phosphate <=> 1-Deoxy-D-xylulose 5-phosphate + CO2 (R05636, EC 2.2.1.7). Catalysed by 1-deoxy-D-xylulose-5-phosphate synthase: BFV63_04850.
* [Enzyme]-cysteine + L-Cysteine => [Enzyme]-S-sulfanylcysteine. [Enzyme]-cysteine + L-Cysteine <=> [Enzyme]-S-sulfanylcysteine + L-Alanine (R07460, EC 2.8.1.7). Catalysed by cysteine desulfurase: BFV63_16100.

Name of this pathway: Thiamine metabolism - Enterobacter hormaechei subsp. xiangfangensis
KEGG pathway exf00730
Class: Metabolism > Metabolism of cofactors and vitamins

## Modules complete in this genome
* Thiamine biosynthesis, prokaryotes, AIR (+ DXP/tyrosine) => TMP/TPP (M00127)
* Thiamine salvage pathway, HMP/HET => TMP (M00899)
